Organism: Homo sapiens
Category: Metabolic

## Summary
A triglyceride (TG, triacylglycerol, TAG, or triacylglyceride) is an ester derived from glycerol and three fatty acids. Triglycerides are the main constituents of body fat in humans and other animals, as well as vegetable fat. They are also present in the blood to enable the bidirectional transference of adipose fat and blood glucose from the liver, and are a major component of human skin oils. (Wikipedia) De novo biosynthesis of triglycerides is also known as the phosphatidic acid pathway, and it is mainly associated with the liver and adipose tissue. All membrane-localized enzymes are coloured dark green in the image. First, dihydroxyacetone phosphate (or glycerone phosphate) from glycolysis is used by the cytosolic enzyme glycerol-3-phosphate dehydrogenase [NAD(+)] to synthesize sn-glycerol 3-phosphate. Second, the mitochondrial outer membrane enzyme glycerol-3-phosphate acyltransferase esterifies an acyl-group to the sn-1 position of sn-glycerol 3-phosphate to form 1-acyl-sn-glycerol 3-phosphate (lysophosphatidic acid or LPA). The next three steps are localized to the endoplasmic reticulum membrane. The enzyme 1-acyl-sn-glycerol-3-phosphate acyltransferase converts LPA into phosphatidic acid (1,2-diacyl-sn-glycerol 3-phosphate) by esterifying an acyl-group to the sn-2 position of the glycerol backbone. Next, magnesium-dependent phosphatidate phosphatase catalyzes the conversion of phosphatidic acid into diacylglycerol. Last, the enzyme diacylglycerol O-acyltransferase synthesizes triacylglycerol from diacylglycerol and a fatty acyl-CoA.

## Proteins
Glycerol-3-phosphate acyltransferase 1, mitochondrial (GPAM, Q9HCL2); Glycerol-3-phosphate dehydrogenase [NAD(+)], cytoplasmic (GPD1, P21695); 1-acyl-sn-glycerol-3-phosphate acyltransferase alpha (AGPAT1, Q99943); Diacylglycerol O-acyltransferase 1 (DGAT1, O75907); Phosphatidate phosphatase LPIN1 (LPIN1, Q14693)

## Metabolites
Coenzyme A; DG(i-22:0/i-14:0/0:0); Dihydroxyacetone phosphate; Glycerol 3-phosphate; Hydrogen Ion; Isodocosanoyl-CoA; Isononadecanoyl-CoA; Isotetradecanoyl-CoA; LPA(i-22:0/0:0); NAD; NADH; PA(i-22:0/i-14:0); Phosphate; TG(i-22:0/i-14:0/i-19:0); Water

## Steps
1. NADH + Dihydroxyacetone phosphate + Hydrogen Ion => NAD + Glycerol 3-phosphate; catalysed by Glycerol-3-phosphate dehydrogenase [NAD(+)], cytoplasmic (GPD1)
2. Isodocosanoyl-CoA + Glycerol 3-phosphate => Coenzyme A + LPA(i-22:0/0:0); catalysed by Glycerol-3-phosphate acyltransferase 1, mitochondrial (GPAM)
3. LPA(i-22:0/0:0) + Isotetradecanoyl-CoA => Coenzyme A + PA(i-22:0/i-14:0); catalysed by 1-acyl-sn-glycerol-3-phosphate acyltransferase alpha (AGPAT1)
4. Water + PA(i-22:0/i-14:0) => DG(i-22:0/i-14:0/0:0) + Phosphate; catalysed by Phosphatidate phosphatase LPIN1 (LPIN1)
5. DG(i-22:0/i-14:0/0:0) + Isononadecanoyl-CoA => Coenzyme A + TG(i-22:0/i-14:0/i-19:0); catalysed by Diacylglycerol O-acyltransferase 1 (DGAT1)

## Linked pathways
Glycolysis via Dihydroxyacetone phosphate

## References
PMID 18238778, PMID 21873652, PMID 16214399, PMID 8944226, PMID 24549054, PMID 7772607, PMID 14702039, PMID 17974005

Pathway: De Novo Triacylglycerol Biosynthesis TG(i-22:0/i-14:0/i-19:0) (SMP0042184, PW043088)